# Cardiolipin Biosynthesis CL(i-12:0/i-16:0/i-14:0/i-21:0) (SMP0052513, PW053421)

Organism: Homo sapiens
Category: Disease

## Summary
Cardiolipin (CL) is an important component of the inner mitochondrial membrane where it constitutes about 20% of the total lipid composition. It is essential for the optimal function of numerous enzymes that are involved in mitochondrial energy metabolism. (Wikipedia) Cardiolipin biosynthesis occurs mainly in the mitochondria, but there also exists an alternative synthesis route for CDP-diacylglycerol that takes place in the endoplasmic reticulum. This second route may supplement this pathway. All membrane-localized enzymes are coloured dark green in the image. First, dihydroxyacetone phosphate (or glycerone phosphate) from glycolysis is used by the cytosolic enzyme glycerol-3-phosphate dehydrogenase [NAD(+)] to synthesize sn-glycerol 3-phosphate. Second, the mitochondrial outer membrane enzyme glycerol-3-phosphate acyltransferase esterifies an acyl-group to the sn-1 position of sn-glycerol 3-phosphate to form 1-acyl-sn-glycerol 3-phosphate (lysophosphatidic acid or LPA). Third, the enzyme 1-acyl-sn-glycerol-3-phosphate acyltransferase converts LPA into phosphatidic acid (PA or 1,2-diacyl-sn-glycerol 3-phosphate) by esterifying an acyl-group to the sn-2 position of the glycerol backbone. PA is then transferred to the inner mitochondrial membrane to continue cardiolipin synthesis. Fourth, magnesium-dependent phosphatidate cytidylyltransferase catalyzes the conversion of PA into CDP-diacylglycerol. Fifth, CDP-diacylglycerol--glycerol-3-phosphate 3-phosphatidyltransferase synthesizes phosphatidylglycerophosphate (PGP). Sixth, phosphatidylglycerophosphatase and protein-tyrosine phosphatase dephosphorylates PGP to form phosphatidylglycerol (PG). Last, cardiolipin synthase catalyzes the synthesis of cardiolipin by transferring a phosphatidyl group from a second CDP-diacylglycerol to PG. It requires a divalent metal cation cofactor. Newly synthesized cardiolipins undergo remodeling, a process carried out by the enzyme tafazzin. A mutated tafazzin gene disrupts this post-synthetic remodeling and causes Barth syndrome (BTHS), an X-linked human disease (PMID: 16973164). BTHS patients seem to lack acyl specificity and consequently, many potential cardiolipin species can exist (PMID: 16226238).

## Reactions and transport
1. NADH + Dihydroxyacetone phosphate + Hydrogen Ion => NAD + Glycerol 3-phosphate; catalysed by Glycerol-3-phosphate dehydrogenase [NAD(+)], cytoplasmic (GPD1)
2. Isododecanoyl-CoA + Glycerol 3-phosphate => Coenzyme A + LPA(i-12:0/0:0); catalysed by Glycerol-3-phosphate acyltransferase 1, mitochondrial (GPAM)
3. LPA(i-12:0/0:0) + Isohexadecanoyl-CoA => Coenzyme A + PA(i-12:0/i-16:0); catalysed by 1-acyl-sn-glycerol-3-phosphate acyltransferase epsilon (AGPAT5)
4. Cytidine triphosphate + PA(i-12:0/i-16:0) => CDP-DG(i-12:0/i-16:0) + Pyrophosphate; catalysed by Phosphatidate cytidylyltransferase 2 (CDS2); EC 2.7.7.41
5. CDP-DG(i-12:0/i-16:0) + Glycerol 3-phosphate => Cytidine monophosphate + PGP(i-12:0/i-16:0); catalysed by CDP-diacylglycerol--glycerol-3-phosphate 3-phosphatidyltransferase, mitochondrial (PGS1); EC 2.7.8.5
6. Water + PGP(i-12:0/i-16:0) => PG(i-12:0/i-16:0) + Phosphate; catalysed by Phosphatidylglycerophosphatase and protein-tyrosine phosphatase 1 (PTPMT1)
7. CDP-DG(i-14:0/i-21:0) + PG(i-12:0/i-16:0) => Cytidine monophosphate + CL(i-12:0/i-16:0/i-14:0/i-21:0); catalysed by Cardiolipin synthase (CRLS1)

## Linked pathways
Glycolysis via Dihydroxyacetone phosphate

## Proteins
Phosphatidate cytidylyltransferase 2 (CDS2, O95674); Cardiolipin synthase (CRLS1, Q9UJA2); CDP-diacylglycerol--glycerol-3-phosphate 3-phosphatidyltransferase, mitochondrial (PGS1, Q32NB8); Glycerol-3-phosphate acyltransferase 1, mitochondrial (GPAM, Q9HCL2); Glycerol-3-phosphate dehydrogenase [NAD(+)], cytoplasmic (GPD1, P21695); Phosphatidylglycerophosphatase and protein-tyrosine phosphatase 1 (PTPMT1, Q8WUK0); 1-acyl-sn-glycerol-3-phosphate acyltransferase epsilon (AGPAT5, Q9NUQ2)

## Metabolites
CDP-DG(i-12:0/i-16:0); CDP-DG(i-14:0/i-21:0); CL(i-12:0/i-16:0/i-14:0/i-21:0); Coenzyme A; Cytidine monophosphate; Cytidine triphosphate; Dihydroxyacetone phosphate; Glycerol 3-phosphate; Hydrogen Ion; Isododecanoyl-CoA; Isohexadecanoyl-CoA; LPA(i-12:0/0:0); NAD; NADH; PA(i-12:0/i-16:0); PG(i-12:0/i-16:0); PGP(i-12:0/i-16:0); Phosphate; Pyrophosphate; Water

## References
PMID 16678169, PMID 21173190, PMID 22409430, PMID 18238778, PMID 16460752, PMID 24549054, PMID 7772607, PMID 14702039, PMID 17974005